One subsystem of alpha_day_RS_DM (Subasree514/Flux_Simulations), a genome-scale metabolic model of an organism or community that the file does not name: 3 reactions.

1. RXN-1826:starch phosphorylase, EC 2.4.1.1
   Pi + STARCH → GLC-1-P  (plastid)

2. RXN-1827:NIL, EC 3.2.1.2
   2 STARCH + H2O → MALTOSE  (plastid)

3. RXN-2141:NIL, EC 3.2.1.20
   MALTOSE + H2O → 2 beta-D-Glucose  (plastid)

Subsystem: Starch Degradation